iBM3063 (saranicolesousa/S4WC): Transport, Mitochondrial
Organism: Homo sapiens
40 reactions and 22 genes.
The model file names no subsystems; reactions are grouped by the subsystem or pathway that their identifiers have in BiGG, VMH, KEGG or MetaCyc, so a group may be only a fragment of its pathway.

- ADP [cytosol] + ATP [mitochondrion] <-> ADP [mitochondrion] + ATP [cytosol]. ADP/ATP transporter (EC 2.7.4.6), encoded by IGF1R. PMID 22672422, 7003152, 14998997. KEGG R00124; MetaNetX MNXR96123. Added from model Yeast8.4.2, from metaDraft
- L-aspartate [mitochondrion] + L-glutamate [cytosol] -> L-aspartate [cytosol] + L-glutamate [mitochondrion]. aspartate-glutamate transporter, encoded by KIF1A. PMID 14622413. MetaNetX MNXR96083. Added from model Yeast8.4.2, from metaDraft
- (R)-carnitine [mitochondrion] + O-acetylcarnitine [cytosol] -> (R)-carnitine [cytosol] + O-acetylcarnitine [mitochondrion]. carnithine-acetylcarnithine carrier, encoded by HSD3BP2. MetaNetX MNXR96898. Added from model Yeast8.4.2, from metaDraft
- citrate [cytosol] + phosphoenolpyruvate [mitochondrion] <-> citrate [mitochondrion] + phosphoenolpyruvate [cytosol]. citrate transport, encoded by IGLL3P. MetaNetX MNXR96754. Added from model Yeast8.4.2, from metaDraft
- (S)-malate [mitochondrion] + citrate [cytosol] <-> (S)-malate [cytosol] + citrate [mitochondrion]. citrate transport, encoded by IGLL3P. MetaNetX MNXR96753. Added from model Yeast8.4.2, from metaDraft
- citrate [cytosol] + isocitrate [mitochondrion] <-> citrate [mitochondrion] + isocitrate [cytosol]. citrate transport, encoded by IGLL3P or HLA-DQA1. MetaNetX MNXR96755. Added from model Yeast8.4.2, from metaDraft
- (S)-malate [cytosol] + 2-oxoglutarate [mitochondrion] -> (S)-malate [mitochondrion] + 2-oxoglutarate [cytosol]. oxoglutarate/malate exchange, encoded by IL1B. PMID 16844075. MetaNetX MNXR95659. Added from model Yeast8.4.2, from metaDraft
- CoA [cytosol] -> CoA [mitochondrion]. coenzyme A transport, encoded by CFHR1. PMID 11158296. MetaNetX MNXR96815. Added from model Yeast8.4.2, from metaDraft
- CMP [mitochondrion] + CTP [cytosol] + 2 H+ [cytosol] -> CMP [cytosol] + CTP [mitochondrion] + 2 H+ [mitochondrion]. CTP/CMP antiport, encoded by GRIK2. PMID 16194150. MetaNetX MNXR96947. Added from model Yeast8.4.2, from metaDraft
- GDP [mitochondrion] + GTP [cytosol] + H+ [cytosol] -> GDP [cytosol] + GTP [mitochondrion] + H+ [mitochondrion]. GTP/GDP translocase, encoded by HPFH2. PMID 14998997. MetaNetX MNXR100461. Added from model Yeast8.4.2, from metaDraft
- iron(2+) [cytosol] -> iron(2+) [mitochondrion]. iron (II) transport, encoded by IFNA7. PMID 9660806. MetaNetX MNXR99505. Added from model Yeast8.4.2, from metaDraft
- L-glutamate [cytosol] -> L-glutamate [mitochondrion]. L-glutamate transport, encoded by KIF1A. PMID 14622413. MetaNetX MNXR100301. Added from model Yeast8.4.2, from metaDraft
- (S)-lactate [cytosol] <-> (S)-lactate [mitochondrion]. L-lactate transport, encoded by DHPS. PMID 17761666. MetaNetX MNXR100999. Added from model Yeast8.4.2, from metaDraft
- H+ [cytosol] + ornithine [mitochondrion] -> H+ [mitochondrion] + ornithine [cytosol]. ornithine transport, encoded by ITK. PMID 10428783. MetaNetX MNXR102225. Added from model Yeast8.4.2, from metaDraft
- H+ [cytosol] + oxaloacetate [cytosol] -> H+ [mitochondrion] + oxaloacetate [mitochondrion]. oxaloacetate transport, encoded by HRG. MetaNetX MNXR102102. Added from model Yeast8.4.2, from metaDraft
- H+ [cytosol] + phosphate [cytosol] -> H+ [mitochondrion] + phosphate [mitochondrion]. phosphate transport, encoded by HLA-DOB or IFNWP9. MetaNetX MNXR102872. Added from model Yeast8.4.2, from metaDraft
- S-adenosyl-L-methionine [cytosol] <-> S-adenosyl-L-methionine [mitochondrion]. S-adenosyl-L-methionine transport, encoded by KCNA6. PMID 14609944. MetaNetX MNXR95809. Added from model Yeast8.4.2, from metaDraft
- fumarate [mitochondrion] + succinate [cytosol] -> fumarate [cytosol] + succinate [mitochondrion]. succinate-fumarate transport, encoded by 3147 or H2BC5. PMID 9395087. MetaNetX MNXR104633. Added from model Yeast8.4.2, from metaDraft
- TDP [cytosol] -> TDP [mitochondrion]. thiamine diphosphate transport, encoded by MS4A2. PMID 12411483. MetaNetX MNXR104824. Added from model Yeast8.4.2, from metaDraft
- 2 H+ [cytosol] + UMP [mitochondrion] + UTP [cytosol] -> 2 H+ [mitochondrion] + UMP [cytosol] + UTP [mitochondrion]. UTP/UMP antiport, encoded by GRIK2. PMID 16194150. MetaNetX MNXR105175. Added from model Yeast8.4.2, from metaDraft
- 2-isopropylmalate [cytosol] <-> 2-isopropylmalate [mitochondrion]. 2-isopropylmalate transport, encoded by HRG. Added from model Yeast8.4.2, from metaDraft
- adenosine 3',5'-bismonophosphate [cytosol] <-> adenosine 3',5'-bismonophosphate [mitochondrion]. adenosine 3',5'-bisphosphate transport, encoded by HTR1E. MetaNetX MNXR102382. Added from model Yeast8.4.2, from metaDraft
- L-glycine [cytosol] <-> L-glycine [mitochondrion]. glycine transport, encoded by IGFBP2. MetaNetX MNXR100371. Added from model Yeast8.4.2, from metaDraft
- (R)-carnitine [mitochondrion] -> (R)-carnitine [cytosol]. L-carnitine transport, encoded by HSD3BP2. MetaNetX MNXR96906. Added from model Yeast8.4.2, from metaDraft
- O-acetylcarnitine [cytosol] -> O-acetylcarnitine [mitochondrion]. O-acetylcarnintine transport into mitochondria, encoded by HSD3BP2. MetaNetX MNXR95412. Added from model Yeast8.4.2, from metaDraft
- H+ [cytosol] + pyruvate [cytosol] -> H+ [mitochondrion] + pyruvate [mitochondrion]. pyruvate transport, encoded by NKX2-3. PMID 22628558. MetaNetX MNXR103385. Added from model Yeast8.4.2, from metaDraft
- 2-oxobutanoate [cytosol] <-> 2-oxobutanoate [mitochondrion]. 2-oxobutanoate transporter, no gene assigned. MetaNetX MNXR94814.
- 4-aminobenzoate [cytosol] <-> 4-aminobenzoate [mitochondrion]. 4-aminobenzoate transport, no gene assigned. MetaNetX MNXR94995.
- CO2 [cytosol] <-> CO2 [mitochondrion]. CO2 transport, no gene assigned. MetaNetX MNXR96810.
- 7,8-dihydroneopterin [cytosol] <-> 7,8-dihydroneopterin [mitochondrion]. dhnpt transport (EC 5.1.99.), no gene assigned.
- 7,8-dihydropteroate [cytosol] <-> 7,8-dihydropteroate [mitochondrion]. dihydropteroate transport, no gene assigned. MetaNetX MNXR142733.
- farnesyl diphosphate [cytosol] <-> farnesyl diphosphate [mitochondrion]. farnesyl diphosphate transport, no gene assigned. MetaNetX MNXR99646.
- glycolaldehyde [cytosol] <-> glycolaldehyde [mitochondrion]. glycoaldehyde transport, no gene assigned. MetaNetX MNXR100061.
- 3-hydroxy-3-methylglutaryl-CoA [cytosol] <-> 3-hydroxy-3-methylglutaryl-CoA [mitochondrion]. hydroxymethylglutaryl-CoA transport, no gene assigned. MetaNetX MNXR100661.
- ammonium [cytosol] <-> ammonium [mitochondrion]. NH3 transport, no gene assigned. MetaNetX MNXR101950.
- oxygen [cytosol] <-> oxygen [mitochondrion]. O2 transport, no gene assigned. MetaNetX MNXR102090.
- L-serine [cytosol] <-> L-serine [mitochondrion]. serine transport, no gene assigned. MetaNetX MNXR104354.
- L-valine [cytosol] <-> L-valine [mitochondrion]. valine transport, no gene assigned. MetaNetX MNXR105190.
- H2O [cytosol] <-> H2O [mitochondrion]. water diffusion, no gene assigned. MetaNetX MNXR98641.
- L-proline [cytosol] <-> L-proline [mitochondrion]. Mitochondrial L-proline transport, no gene assigned.

Genes: IGF1R, KIF1A, HSD3BP2, IGLL3P, HLA-DQA1, CFHR1, GRIK2, HPFH2, IFNA7, DHPS, ITK, HRG, HLA-DOB, IFNWP9, KCNA6, 3147, H2BC5, MS4A2, HTR1E, IGFBP2, NKX2-3, IL1B